A KEGG organism pathway
Organism: Burkholderia thailandensis USAMRU Malaysia #20 (Prokaryotes > Bacteria > Betaproteobacteria > Burkholderia)
Projected from a reference pathway through KEGG orthologs, so not all of it need apply to this organism.
Only part of this genome's gene assignments is listed here.

Reactions:
Geranoyl-CoA => 3-(4-Methylpent-3-en-1-yl)pent-2-enedioyl-CoA. ATP + Geranoyl-CoA + HCO3- <=> ADP + Orthophosphate + 3-(4-Methylpent-3-en-1-yl)pent-2-enedioyl-CoA (R03494, EC 6.4.1.5). Catalysed by geranyl-CoA carboxylase alpha subunit: BTRA_5343; geranyl-CoA carboxylase beta subunit: BTRA_5346.
3-(4-Methylpent-3-en-1-yl)pent-2-enedioyl-CoA => 3-Hydroxy-3-(4-methylpent-3-en-1-yl)glutaryl-CoA. 3-Hydroxy-3-(4-methylpent-3-en-1-yl)glutaryl-CoA <=> 3-(4-Methylpent-3-en-1-yl)pent-2-enedioyl-CoA + H2O (R03493, EC 4.2.1.57). Catalysed by isohexenylglutaconyl-CoA hydratase: BTRA_5344.
3-Hydroxy-3-(4-methylpent-3-en-1-yl)glutaryl-CoA => 7-Methyl-3-oxo-6-octenoyl-CoA. 3-Hydroxy-3-(4-methylpent-3-en-1-yl)glutaryl-CoA <=> 7-Methyl-3-oxo-6-octenoyl-CoA + Acetate (R08090, EC 4.1.3.4). Catalysed by hydroxymethylglutaryl-CoA lyase: BTRA_266.
7-Methyl-3-oxo-6-octenoyl-CoA => 5-Methylhex-4-enoyl-CoA. 7-Methyl-3-oxo-6-octenoyl-CoA + CoA <=> 5-Methylhex-4-enoyl-CoA + Acetyl-CoA (R08091, EC 2.3.1.16). Catalysed by acetyl-CoA acyltransferase: BTRA_11, BTRA_2105.
(2E)-5-Methylhexa-2,4-dienoyl-CoA => 3-Hydroxy-5-methylhex-4-enoyl-CoA. (2E)-5-Methylhexa-2,4-dienoyl-CoA + H2O <=> 3-Hydroxy-5-methylhex-4-enoyl-CoA (R08093, EC 4.2.1.17). Catalysed by enoyl-CoA hydratase: BTRA_1000; 3-hydroxyacyl-CoA dehydrogenase / enoyl-CoA hydratase / 3-hydroxybutyryl-CoA epimerase: BTRA_481.
3-Hydroxy-5-methylhex-4-enoyl-CoA => 5-Methyl-3-oxo-4-hexenoyl-CoA. 3-Hydroxy-5-methylhex-4-enoyl-CoA + NAD+ <=> 5-Methyl-3-oxo-4-hexenoyl-CoA + NADH + H+ (R08094, EC 1.1.1.35). Catalysed by 3-hydroxyacyl-CoA dehydrogenase / enoyl-CoA hydratase / 3-hydroxybutyryl-CoA epimerase: BTRA_481.
5-Methyl-3-oxo-4-hexenoyl-CoA => 3-Methylcrotonyl-CoA. 5-Methyl-3-oxo-4-hexenoyl-CoA + CoA <=> 3-Methylcrotonyl-CoA + Acetyl-CoA (R08095, EC 2.3.1.16). Catalysed by acetyl-CoA acyltransferase: BTRA_11, BTRA_2105.
cis-2-Methyl-5-isopropylhexa-2,5-dienoyl-CoA => 3-Hydroxy-2,6-dimethyl-5-methylene-heptanoyl-CoA. cis-2-Methyl-5-isopropylhexa-2,5-dienoyl-CoA + H2O <=> 3-Hydroxy-2,6-dimethyl-5-methylene-heptanoyl-CoA (R06411, EC 4.2.1.17). Catalysed by enoyl-CoA hydratase: BTRA_1000; 3-hydroxyacyl-CoA dehydrogenase / enoyl-CoA hydratase / 3-hydroxybutyryl-CoA epimerase: BTRA_481.
trans-2-Methyl-5-isopropylhexa-2,5-dienoyl-CoA => 3-Hydroxy-2,6-dimethyl-5-methylene-heptanoyl-CoA. trans-2-Methyl-5-isopropylhexa-2,5-dienoyl-CoA + H2O <=> 3-Hydroxy-2,6-dimethyl-5-methylene-heptanoyl-CoA (R06412, EC 4.2.1.17). Catalysed by enoyl-CoA hydratase: BTRA_1000; 3-hydroxyacyl-CoA dehydrogenase / enoyl-CoA hydratase / 3-hydroxybutyryl-CoA epimerase: BTRA_481.
Links (R)-(+)-Citronellal and Citronellate. (R)-(+)-Citronellal + NAD+ + H2O <=> Citronellate + NADH + H+ (R08087, EC 1.2.1.-). Catalysed by citronellol/citronellal dehydrogenase: pecr (BTRA_5347).
Citronellyl-CoA => Geranoyl-CoA. Citronellyl-CoA + Acceptor <=> Geranoyl-CoA + Reduced acceptor (R08089, EC 1.3.99.-). Catalysed by citronellyl-CoA dehydrogenase: BTRA_5345.
Links (S)-(-)-Citronellal and Citronellate. (S)-(-)-Citronellal + NAD+ + H2O <=> Citronellate + NADH + H+ (R08096, EC 1.2.1.-). Catalysed by citronellol/citronellal dehydrogenase: pecr.
Links beta-Citronellol and (R)-(+)-Citronellal. beta-Citronellol + NAD+ <=> (R)-(+)-Citronellal + NADH + H+ (R10125, EC 1.1.1.-). Catalysed by citronellol/citronellal dehydrogenase: pecr.
Links (-)-Citronellol and (S)-(-)-Citronellal. (-)-Citronellol + NAD+ <=> (S)-(-)-Citronellal + NADH + H+ (R10126, EC 1.1.1.-). Catalysed by citronellol/citronellal dehydrogenase: pecr.

The pathway described above: Pinene, camphor and geraniol degradation - Burkholderia thailandensis USAMRU Malaysia #20
KEGG pathway bthm00907
Class: Metabolism > Metabolism of terpenoids and polyketides
